AGORA2 Streptococcus agalactiae MRI Z1 035: Phenylalanine metabolism
Organism: Streptococcus agalactiae MRI Z1 035
11 reactions and 16 genes.

1. 3-deoxy-D-arabino-heptulosonate 7-phosphate synthetase, EC 4.1.2.15
   D-Erythrose 4-phosphate + H2O + Phosphoenolpyruvate => 2-Dehydro-3-deoxy-D-arabino-heptonate 7-phosphate + phosphate  (cytosol)
   Genes: unknown gene and SAG0144_RS121230 and unknown gene
   MetaNetX MNXR1486

2. 3-dehydroquinate synthase, EC 4.2.3.4
   2-Dehydro-3-deoxy-D-arabino-heptonate 7-phosphate => 3-Dehydroquinate + phosphate  (cytosol)
   Genes: SAG0144_RS111835 or WP_001195736.1
   MetaNetX MNXR1594

3. 3-dehydroquinate dehydratase, irreversible, EC 4.2.1.10
   3-Dehydroquinate => 3-Dehydroshikimate + H2O  (cytosol)
   Genes: SAG0144_RS111830 or WP_000589158.1
   MetaNetX MNXR55233

4. shikimate dehydrogenase, EC 1.1.1.25
   3-Dehydroshikimate + H+ + NADPH <=> NADP+ + Shikimate  (cytosol)
   Genes: SAG0144_RS121200 or aroE
   MetaNetX MNXR55917

5. shikimate kinase, EC 2.7.1.71
   ATP + Shikimate => ADP + H+ + Shikimate 5-phosphate  (cytosol)
   Genes: SAG0144_RS117985 or QOR44_RS03075
   MetaNetX MNXR4842

6. 3-phosphoshikimate 1-carboxyvinyltransferase, EC 2.5.1.19
   Phosphoenolpyruvate + Shikimate 5-phosphate <=> 5-O-(1-Carboxyvinyl)-3-phosphoshikimate + phosphate  (cytosol)
   Genes: SAG0144_RS117980
   MetaNetX MNXR4464

7. chorismate synthase, EC 4.2.3.5
   5-O-(1-Carboxyvinyl)-3-phosphoshikimate => chorismate + phosphate  (cytosol)
   Genes: WP_001269901.1 or SAG0144_RS111840
   MetaNetX MNXR1160

8. chorismate mutase, EC 5.4.99.5
   chorismate => Prephenate  (cytosol)
   Genes: QOR44_RS02945
   MetaNetX MNXR1159

9. L-arogenate:2-oxoglutarate aminotransferase, EC 2.6.1.57
   L-Arogenate + Oxaloacetate <=> L-aspartate + Prephenate  (cytosol)
   Genes: SAG0144_RS116135
   MetaNetX MNXR8691

10. Phenylalanine Transaminase, EC 2.6.1.1, 2.6.1.42, 2.6.1.5, 2.6.1.57, 2.6.1.58, 2.6.1.9
   2-Oxoglutarate + L-phenylalanine <=> L-glutamate + keto-phenylpyruvate  (cytosol)
   Genes: SAG0144_RS116135
   Rhea 25155; KEGG R00694; MetaNetX MNXR102631

11. L-Phenylalanine Carboxy-Lyase, EC 4.1.1.28, 4.1.1.53
   H+ + L-phenylalanine => CO2 + 2-phenylethanamine  (cytosol)
   Genes: WP_017648579.1 or SAG0144_RS113730
   Rhea 19720; KEGG R00699; MetaNetX MNXR102650

Genes: QOR44_RS02945, WP_001269901.1, SAG0144_RS111840, SAG0144_RS121230, SAG0144_RS111835, WP_001195736.1, SAG0144_RS111830, WP_000589158.1, SAG0144_RS116135, WP_017648579.1, SAG0144_RS113730, SAG0144_RS117980, SAG0144_RS121200, aroE, SAG0144_RS117985, QOR44_RS03075